A KEGG organism pathway
Organism: Bacillus sp. JS (Prokaryotes > Bacteria > Bacilli > Bacillus)
Genes are placed on KEGG's reference pathway by orthology. The organism may not use every step.

[Interactions and regulation (reference wiring, genes placed by orthology)]
  Orthophosphate is linked to MY9_2901 [phoR] (relation type not given).
  MY9_2901 [phoR] activates MY9_0584 [phoB1]/MY9_2902 [phoB1] by phosphorylation.
  MY9_0584 [phoB1]/MY9_2902 [phoB1] induces expression of MY9_0636 [ALP]/MY9_1037 [ALP] and MY9_0267 [phoD].
  MY9_3340 [cssS] activates MY9_3339 [cssR] by phosphorylation.
  MY9_3339 [cssR] induces expression of MY9_1414 [degP]/MY9_3338 [degP].
  MY9_3182 [comX] activates MY9_3181 [comP].
  MY9_3181 [comP] activates MY9_3180 [comA] by phosphorylation.
  MY9_3599 [degS] activates MY9_3598 [degU] by phosphorylation.
  Bacitracin/Ramoplanin A2/Vancomycin is linked to MY9_3349 [liaS] (relation type not given).
  MY9_3349 [liaS] activates MY9_3348 [liaR] by phosphorylation.
  MY9_3348 [liaR] induces expression of MY9_3353 [liaI], MY9_3352 [liaH], MY9_3351 [liaG]/MY9_2861 [liaG], MY9_3349 [liaS] and MY9_3348 [liaR].
  MY9_2099 [desK]/MY9_3452 [desK] activates MY9_2100 [desR]/MY9_3451 [desR] by phosphorylation.
  MY9_2100 [desR]/MY9_3451 [desR] induces expression of MY9_2098 [FAD6].
  Oxygen is linked to MY9_2323 [resE] (relation type not given).
  MY9_2323 [resE] activates MY9_2324 [resD] by phosphorylation.
  MY9_2324 [resD] induces expression of MY9_1628 [COX15].
  MY9_4179 [vicK] activates MY9_4180 [vicR] by phosphorylation.
  MY9_4180 [vicR] induces expression of MY9_3489 [sacB].
  MY9_0593 [ydfH] activates MY9_0594 [ydfI] by phosphorylation.
  MY9_0594 [ydfI] induces expression of MY9_0595 [ydfJ].
  Bacitracin is linked to MY9_3041 [bceS] (relation type not given).
  MY9_3041 [bceS] activates MY9_3042 [bceR] by phosphorylation.
  MY9_3042 [bceR] induces expression of MY9_3040 [bceA] and MY9_3039 [bceB].
  MY9_4096 [yxdK] activates MY9_4097 [yxdJ] by phosphorylation.
  MY9_4097 [yxdJ] induces expression of MY9_4095 [yxdL] and MY9_4094 [yxdM].
  The complex of MY9_1791 [cheA] + MY9_1529 [mcp] group (MY9_1529 [mcp], MY9_0359 [mcp], MY9_2033 [mcp], MY9_3131 [mcp], MY9_3417 [mcp], MY9_3132 [mcp], MY9_3133 [mcp], MY9_3134 [mcp]) + MY9_1792 [cheW] activates MY9_1781 [cheY]/MY9_1959 [cheY], MY9_1790 [cheB] and MY9_1538 [cheV] by phosphorylation.
  MY9_1790 [cheB] inhibits MY9_1529 [mcp] group by demethylation.
  MY9_2278 [cheR] activates MY9_1529 [mcp] group by methylation.
  MY9_1455 [arlS] activates MY9_1454 [arlR] by phosphorylation.
  MY9_3156 [kinB] activates MY9_3796 [spo0F] by phosphorylation.
  MY9_3796 [spo0F] activates MY9_2776 [spo0B] by phosphorylation.
  MY9_2776 [spo0B] activates MY9_2443 [spo0A] by phosphorylation.
  MY9_1535 [kinA] activates MY9_3796 [spo0F] by phosphorylation.
  MY9_1586 [kinC] activates MY9_2443 [spo0A] and MY9_3796 [spo0F] by phosphorylation.
  MY9_1495 [kinD] activates MY9_3796 [spo0F] and MY9_2443 [spo0A] by phosphorylation.
  MY9_1481 [kinE] activates MY9_3796 [spo0F] and MY9_2443 [spo0A] by phosphorylation.
  Magnesium cation/Citrate is linked to MY9_0848 [citS] (relation type not given).
  MY9_0848 [citS] activates MY9_0849 [citT] by phosphorylation.
  MY9_0849 [citT] induces expression of MY9_0851 [citM].
  Succinate/Fumarate is linked to MY9_0466 [dctS] (relation type not given).
  MY9_0466 [dctS] activates MY9_0467 [dctR] by phosphorylation.
  MY9_0467 [dctR] induces expression of MY9_0468 [dctA].
  (S)-Malate is linked to MY9_3164 [yufL] (relation type not given).
  MY9_3164 [yufL] activates MY9_3165 [malR].
  MY9_3165 [malR] induces expression of MY9_2371 [ME2] group (MY9_2371 [ME2], MY9_3787 [ME2], MY9_2916 [ME2], MY9_2991 [ME2]) and MY9_3170 [maeN]/MY9_3991 [maeN].
  MY9_2884 [lytS] activates MY9_2883 [lytT] by phosphorylation.
  MY9_2883 [lytT] induces expression of MY9_2882 [lrgA] and MY9_2881 [lrgB].
  MY9_0278 [natK] activates MY9_0279 [natR] by phosphorylation.
  MY9_0279 [natR] induces expression of the complex of MY9_0280 [natA] + MY9_0281 [natB].
  L-Glutamine is linked to MY9_0245 [glnK] (relation type not given).
  MY9_0245 [glnK] activates MY9_0246 [glnL] by phosphorylation.
  MY9_0246 [glnL] induces expression of MY9_0244 [glsA]/MY9_1623 [glsA] and MY9_0243 [glnT].
  MY9_0787 [yesM] activates MY9_0788 [yesN] by phosphorylation.
  MY9_3592 [flgM] inhibits MY9_1795 [fliA].

[Genes]
  MY9_2901: two-component sensor histidine kinase [K07636; EC 2.7.13.3]
  MY9_0584: two-component response regulator YclJ [K07658]
  MY9_2902: alkaline phosphatase synthesis transcriptional regulatory protein PhoP [K07658]
  MY9_0636: alkaline phosphatase [K01077; EC 3.1.3.1]
  MY9_1037: PhoA [K01077; EC 3.1.3.1]
  MY9_0267: PhoD [K01113; EC 3.1.3.1]
  MY9_2523: phosphate ABC transporter binding lipoprotein [K02040]
  MY9_3340: two-component sensor histidine kinase [K07650; EC 2.7.13.3]
  MY9_3339: two-component response regulator [K07770]
  MY9_1414: membrane bound serine protease Do, quality control protease (heat-shock protein) [K04771; EC 3.4.21.107]
  MY9_3338: HtrB [K04771; EC 3.4.21.107]
  MY9_3585: flagellin-1 [K02406]
  MY9_3559: flagellin-2 [K02406]
  MY9_1795: RNA polymerase sigma factor SigD [K02405]
  MY9_1498: flagellar motor protein MotA [K02556]
  MY9_2976: YtxD [K02556]
  MY9_2323: ResE [K07651; EC 2.7.13.3]
  MY9_2324: two-component response regulator [K07775]
  MY9_1628: cytochrome aa3-controlling protein [K02259; EC 1.17.99.9]
  MY9_4179: two-component sensor histidine kinase WalK [K07652; EC 2.7.13.3]
  MY9_4180: two-component response regulator [K07668]
  MY9_3489: levansucrase [K00692; EC 2.4.1.10]
  MY9_0001: chromosomal replication initiator protein DnaA [K02313]
  MY9_3041: sensor protein BceS [K11629; EC 2.7.13.3]
  MY9_3042: two-component response regulator controlling resistance to antibiotics affecting the envelope YtsB [K11630]
  MY9_3040: bacitracin ABC efflux transporter ATP-binding protein [K11631]
  MY9_3039: FtsX-like permease family protein [K11632]
  MY9_3962: D-alanine--poly(phosphoribitol) ligase subunit 1 [K03367; EC 6.1.1.13]
  MY9_3963: hypothetical protein [K03739]
  MY9_3964: D-alanine--poly(phosphoribitol) ligase subunit 2 [K14188; EC 6.1.1.13]
  MY9_3965: DltD [K03740]
  MY9_0931: phospholipid lysinylation protein [K14205; EC 2.3.2.3]
  MY9_4096: two-component sensor histidine kinase YxdJ [K11633; EC 2.7.13.3]
  MY9_4097: two-component response regulator YxdK [K11634]
  MY9_4095: ABC transporter [K11635]
  MY9_4094: YxdM [K11636]
  MY9_2147: D-alanyl-D-alanine carboxypeptidase lipoprotein [K07260; EC 3.4.17.14]
  MY9_1455: two-component sensor histidine kinase YkoG [K18940; EC 2.7.13.3]
  MY9_1454: two-component response regulator YkoH [K18941]
  MY9_1535: two-component sensor histidine kinase [K02491; EC 2.7.13.3]
  MY9_3156: two-component sensor histidine kinase [K07697; EC 2.7.13.3]
  MY9_3157: factor required for KinB signal transduction and activation of the phosphorelay to sporulation [K06347]
  MY9_1586: two-component sensor histidine kinase [K07698; EC 2.7.13.3]
  MY9_1495: histidine kinase phosphorylating Spo0A [K13532; EC 2.7.13.3]
  MY9_1481: sporulation sensor histidine kinase E [K13533; EC 2.7.13.3]
  MY9_3796: two-component response regulator [K02490]
  MY9_2776: sporulation initiation phosphotransferase [K06375; EC 2.7.-.-]
  MY9_2443: sporulation transcriptional regulator Spo0A [K07699]
  MY9_0848: two-component sensor histidine kinase [K11637; EC 2.7.13.3]
  MY9_0849: two-component response regulator [K11638]
  MY9_0851: transporter of divalent metal ions/citrate complexes [K11639]
  MY9_0466: C4-dicarboxylate histidine kinase DctS [K11691; EC 2.7.13.3]
  MY9_0467: two-component response regulator [K11692]
  MY9_3164: sensor histidine kinase [K11614; EC 2.7.13.3]
  MY9_3165: two-component response regulator YufL [K11615]
  MY9_2371: NAD-dependent malic enzyme 1 [K00027; EC 1.1.1.38]
  MY9_3787: malate dehydrogenase [K00027; EC 1.1.1.38]
  MY9_2916: Malic enzyme, NAD binding domain protein [K00027; EC 1.1.1.38]
  MY9_2991: malate dehydrogenase [K00027; EC 1.1.1.38]
  MY9_3170: Malate Na(+) symporter [K11616]
  MY9_3991: 2-hydroxycarboxylate transporter family protein [K11616]
  MY9_2884: sensor histidine kinase LytS [K07704; EC 2.7.13.3]
  MY9_2883: two-component response regulator LytS [K07705]
  MY9_2882: murein hydrolase regulator LrgA [K05338]
  MY9_2881: antiholin-like protein LrgB [K05339]
  MY9_0278: two-component sensor histidine kinase NatR [K11640; EC 2.7.13.3]
  MY9_0279: two-component response regulator NatK [K11641]
  MY9_0280: Na+ ABC efflux transporter ATP-binding protein [K09697; EC 7.2.2.4]
  MY9_0281: NatB [K09696]
  MY9_3813: NarG [K00370; EC 1.7.5.1, 1.7.99.-]
  MY9_3812: respiratory nitrate reductase subunit beta [K00371; EC 1.7.5.1, 1.7.99.-]
  MY9_3810: nitrate reductase gamma subunit [K00374; EC 1.7.5.1, 1.7.99.-]
  MY9_3811: NarJ [K00373]
  MY9_3586: carbon storage regulator [K03563]
  MY9_3182: ComX [K02253]
  MY9_3181: two-component sensor histidine kinase [K07680; EC 2.7.13.3]
  MY9_3180: two-component response regulator [K07691]
  MY9_3599: DegS [K07777; EC 2.7.13.3]
  MY9_3598: DegU [K07692]
  MY9_2099: Histidine kinase [K07778; EC 2.7.13.3]
  MY9_3452: YvfT [K07778; EC 2.7.13.3]
  MY9_2100: two-component response regulator DesK [K07693]
  MY9_3451: two-component response regulator YvfT [K07693]
  MY9_2098: Des [K10255; EC 1.14.19.23, 1.14.19.45]
  MY9_3349: sensor protein LiaS [K11617; EC 2.7.13.3]
  MY9_3348: LiaR [K11618]
  MY9_3353: permease [K11619]
  MY9_3352: modulator of liaIHGFSR (yvqIHGFEC) operon expression [K11620]
  MY9_3351: hypothetical protein [K11621]
  MY9_2861: hypothetical protein [K11621]
  MY9_3350: integral inner membrane protein [K11622]
  MY9_0593: histidine kinase YdfH [K11623; EC 2.7.13.3]
  MY9_0594: two-component response regulator YdfH [K11624]
  MY9_0595: MmpL domain-containing protein [K11625]
  MY9_3721: nitrogen regulatory PII-like protein [K04751]
  MY9_1900: glutamine synthetase, type I [K01915; EC 6.3.1.2]
  MY9_2161: YodS [K01034; EC 2.8.3.8, 2.8.3.9]
  MY9_2160: putative acyloate-acetoacetate CoA-transferase [K01035; EC 2.8.3.8, 2.8.3.9]
  MY9_1137: acetyl-CoA acetyltransferase [K00626; EC 2.3.1.9]
  MY9_2435: hypothetical protein [K00626; EC 2.3.1.9]
  MY9_0468: C4-dicarboxylate transporter DctA [K11103]
  MY9_3465: hypothetical protein [K03092]
  MY9_2278: methyl-accepting chemotaxis protein [K00575; EC 2.1.1.80]
  MY9_1529: methyl-accepting chemotaxis protein McpC [K03406]
  MY9_0359: methyl-accepting chemotaxis protein TlpC [K03406]
  MY9_2033: Methyl-accepting chemotaxis protein (MCP) signaling domain family protein [K03406]
  MY9_3131: methyl-accepting chemotaxis protein [K03406]
  MY9_3417: methyl-accepting transducer [K03406]
  MY9_3132: methyl-accepting chemotaxis protein [K03406]
  MY9_3133: methyl-accepting chemotaxis protein [K03406]
  MY9_3134: methyl-accepting chemotaxis protein [K03406]
  MY9_1792: modulation of CheA activity in response to attractants (chemotaxis) [K03408]
  MY9_1791: sensor histidine kinase CheA [K03407; EC 2.7.13.3]
  MY9_1781: regulator of chemotaxis and motility [K03413]
  MY9_1959: Response regulator receiver domain-containing protein [K03413]
  MY9_1790: chemotaxis-specific methylesterase [K03412; EC 3.1.1.61, 3.5.1.44]
  MY9_1538: coupling protein and response regulator for CheA activity in response to attractants (chemotaxis) [K03415]
  MY9_0245: two-component sensor histidine kinase [K07717; EC 2.7.13.3]
  MY9_0246: two-component response regulator GlnJ [K07719]
  MY9_0244: GlsA [K01425; EC 3.5.1.2]
  MY9_1623: glutaminase [K01425; EC 3.5.1.2]
  MY9_0243: GlnT [K11626]
  MY9_0787: YesM [K07718; EC 2.7.13.3]
  MY9_0788: two-component response regulator YesM [K07720]
  MY9_3075: YthA [K00425; EC 7.1.1.7]
  MY9_3990: cytochrome bd ubiquinol oxidase subunit I [K00425; EC 7.1.1.7]
  MY9_3076: cytochrome bd ubiquinol oxidase subunit II [K00426; EC 7.1.1.7]
  MY9_3989: cytochrome D ubiquinol oxidase subunit II [K00426; EC 7.1.1.7]
  MY9_0877: YfkJ [K25307; EC 3.1.3.48]
  MY9_3616: MnaR [K01791; EC 5.1.3.14]
  MY9_1980: BglC [K01179; EC 3.2.1.4]
  MY9_3592: anti-sigma factor repressor of sigma(D)-dependent transcription [K02398]

Name of this pathway: Two-component system - Bacillus sp. JS
KEGG pathway bjs02020
Class: Environmental Information Processing > Signal transduction
